One subsystem of AGORA2 Staphylococcus epidermidis NIHLM067, a genome-scale metabolic model of Staphylococcus epidermidis NIHLM067, version 2.01: 185 reactions and 124 genes.

- ATP + H2O => ADP + H+ + phosphate in the cytosol. Demand for ATP, Cytosolic, no gene assigned.
- => DNA replication in the cytosol. DNA replication, encoded by HMPREF9991_RS07125 and (HMPREF9991_RS05840 or WP_002468943.1) and (HMPREF9991_RS05860 or gyrB [WP_001831817.1]) and (HMPREF9991_RS07245 or WP_002495446.1) and HMPREF9991_RS07655 and HMPREF9991_RS08190 and HMPREF9991_RS06575 and (gyrA [WP_001831812.1] or HMPREF9991_RS05865) and HMPREF9991_RS06500 and unknown gene and HMPREF9991_RS05325 and HMPREF9991_RS04395 and HMPREF9991_RS05845 and HMPREF9991_RS07580 and (HMPREF9991_RS07575 or EQW00_RS06785 [WP_001831064.1]) and (EQW00_RS04230 [WP_002457121.1] or WP_002495497.1 or HMPREF9991_RS02360 or WP_002495407.1 or WP_002469453.1 or HMPREF9991_RS05605 or HMPREF9991_RS08580) and HMPREF9991_RS08185 and HMPREF9991_RS03815 and HMPREF9991_RS04305 and HMPREF9991_RS06395 and HMPREF9991_RS00990 and unknown gene and HMPREF9991_RS03820.
- => Protein biosynthesis in the cytosol. Protein biosynthesis, encoded by HMPREF9991_RS02670 and HMPREF9991_RS04620 and HMPREF9991_RS02785 and HMPREF9991_RS02700 and HMPREF9991_RS06115 and unknown gene and HMPREF9991_RS04490 and HMPREF9991_RS06985 and HMPREF9991_RS09015 and HMPREF9991_RS09010 and HMPREF9991_RS10810 and HMPREF9991_RS02825 and HMPREF9991_RS04175 and HMPREF9991_RS02805 and HMPREF9991_RS07180 and HMPREF9991_RS04615 and HMPREF9991_RS02750 and HMPREF9991_RS05600 and HMPREF9991_RS02780 and HMPREF9991_RS05875 and HMPREF9991_RS02675 and HMPREF9991_RS02740 and HMPREF9991_RS08975 and HMPREF9991_RS03840 and HMPREF9991_RS02710 and HMPREF9991_RS02815 and HMPREF9991_RS06520 and (HMPREF9991_RS02770 or HMPREF9991_RS08275) and HMPREF9991_RS02820 and HMPREF9991_RS05910 and HMPREF9991_RS02775 and HMPREF9991_RS06300 and HMPREF9991_RS02795 and HMPREF9991_RS07130 and HMPREF9991_RS08980 and unknown gene and HMPREF9991_RS01015 and unknown gene and HMPREF9991_RS00120 and HMPREF9991_RS06095 and HMPREF9991_RS04400 and HMPREF9991_RS02745 and HMPREF9991_RS02835 and HMPREF9991_RS02760 and HMPREF9991_RS08920 and HMPREF9991_RS02715 and HMPREF9991_RS06110 and HMPREF9991_RS02755 and HMPREF9991_RS02765 and HMPREF9991_RS03835 and HMPREF9991_RS04545 and HMPREF9991_RS02810 and HMPREF9991_RS06605 and HMPREF9991_RS04220 and HMPREF9991_RS05835 and (fmt [WP_002439455.1] or HMPREF9991_RS06410) and HMPREF9991_RS07735 and HMPREF9991_RS06450 and HMPREF9991_RS02840 and HMPREF9991_RS08930 and HMPREF9991_RS02800 and HMPREF9991_RS06690 and HMPREF9991_RS08985 and HMPREF9991_RS04415 and HMPREF9991_RS02245 and HMPREF9991_RS02720 and (HMPREF9991_RS01110 or WP_002440766.1) and HMPREF9991_RS02830 and HMPREF9991_RS04060 and HMPREF9991_RS03845 and HMPREF9991_RS06535 and HMPREF9991_RS04420 and HMPREF9991_RS05610 and (HMPREF9991_RS07300 or HMPREF9991_RS08280 or HMPREF9991_RS08955) and HMPREF9991_RS04535 and HMPREF9991_RS02790 and HMPREF9991_RS01150.
- => RNA transcription in the cytosol. RNA transcription, encoded by HMPREF9991_RS09000 and HMPREF9991_RS08995 and (HMPREF9991_RS05830 or rnpA [WP_001832522.1]) and HMPREF9991_RS02705 and HMPREF9991_RS07250 and HMPREF9991_RS06655 and unknown genes and (HMPREF9991_RS06495 or WP_002469321.1) and HMPREF9991_RS06530 and HMPREF9991_RS05940 and HMPREF9991_RS07725 and HMPREF9991_RS05935.
Boundary reactions, cytosol, leaves the system: 4-Hydroxy-benzyl alcohol; 5-deoxyribose; 5-Methylthio-D-ribose; S-Adenosyl-4-methylthio-2-oxobutanoate; glycolaldehyde; Sodium; Biotin; 5-Deoxyadenosine; teichuronic acid (GlcA + GalNac, 45 repeating unit); [ThiS protein].
Boundary reactions, cytosol, both ways: 4,5-dihydroxy-2,3-pentanedione; Produced biomass; Peptidoglycan polymer (n-1 subunits); Sulfur; Thiocarboxy-[ThiS protein].
Boundary reactions, extracellular space, both ways: 2-Oxobutanoate; 4-Aminobenzoate; 4-Amino-5-hydroxymethyl-2-methylpyrimidine; 5-Aminosalicylic Acid (Mesalamine); chenodeoxycholate; Acetate; N-Acetyl-5-Aminosalicylic Acid; Acetaldehyde; N-acetyl-D-glucosamine; N-Acetylisoniazid; (R)-Acetoin; Adenine; Adenosine; Adenosylcobalamin; 2-Oxoglutarate; D-alanine; L-alanine; L-alanyl-L-aspartate; L-alanyl-L-glutamine; L-alanyl-L-glutamate; L-alanylglycine; L-alanyl-L-histidine; L-alanyl-L-leucine; L-alanyl-L-threonine; Arbutin; L-arginine; Arsenobetaine; L-aspartate; Biotin; benzoate; Benzamide; calcium(2+); Cadmium; L-cysteinylglycine; Choline; Cholate; Choline sulfate; Citrate; Chloride; Carbon dioxide; Co2+; L-Carnitine; crotonobetaine; Cu2+; L-cysteine; Cytidine; 2-deoxyadenosine; deoxycholic acid; Deoxycytidine; Dextrin; Gemcitabine; 2,2-Difluorodeoxyuridine; glycochenodeoxycholate; Deoxyguanosine; Diacetyl; Deoxyinosine; 2-deoxy-D-ribose; Deoxyuridine; Ethanol; Fe2+; Fe3+; Ferrichrome; Folate; Formate; D-Fructose; Fumarate; galactitol; D-Glucosamine; gamma-butyrobetaine; glycolaldehyde; glycocholate; D-glucose; D-gluconate; L-glutamine; L-glutamate; Glycine; Glycyl-L-asparagine; Glycyl-L-aspartate; glycine betaine; Glycerol; Glycerol 3-phosphate; Gly-Cys; Glycyl-L-glutamine; Glycyl-L-glutamate; Glycylleucine; Glycyl-L-methionine; Glycylphenylalanine; Glycylproline; Glycyl-L-tyrosine; proton; Water; Hg2+; L-histidine; Hypoxanthine; L-isoleucine; Inosine; Isoniazid; potassium; D-lactate; L-lactate; Lactose; L-leucine; L-lysine; L-malate; Maltose; D-Mannose; methanol; D-Methionine; L-methionine; L-methionyl-L-alanine; L-methionine-R-sulfoxide; L-Methionine Sulfoxide; magnesium; Mn2+; D-Mannitol; Menaquinone 7; Menaquinone 8; Sodium; Nicotinate; Nicotinamide; Ammonium; NMN; Nitrite; Nitrate; O2; Ornithine; oxalate(2-); Lead; L-phenylalanine; Protoheme; hydrogenphosphate; Pimelate; (R)-Pantothenate; Diphosphate; L-proline; Putrescine; Pyridoxal; R406; R788 (Fostamatinib); D-ribose; Riboflavin; Salicin; D-glucitol; D-serine; L-serine; Siroheme; sulfate; Spermidine; Succinate; Sucrose.
Boundary reactions, extracellular space, both ways: Taurine; taurocholate; taurochenodeoxycholate; Taurodeoxycholic acid; Thiamin; L-threonine; Thymidine; Trehalose; L-tryptophan; L-tyrosine; uracil; Urea; Uridine; L-valine; Xanthine; Zinc.

Genes: HMPREF9991_RS07125, HMPREF9991_RS05840, WP_002468943.1, HMPREF9991_RS05860, gyrB, HMPREF9991_RS07245, WP_002495446.1, HMPREF9991_RS07655, HMPREF9991_RS08190, HMPREF9991_RS06575, gyrA, HMPREF9991_RS05865, HMPREF9991_RS06500, HMPREF9991_RS05325, HMPREF9991_RS04395, HMPREF9991_RS05845, HMPREF9991_RS07580, HMPREF9991_RS07575, EQW00_RS06785, EQW00_RS04230, WP_002495497.1, HMPREF9991_RS02360, WP_002495407.1, WP_002469453.1, HMPREF9991_RS05605, HMPREF9991_RS08580, HMPREF9991_RS08185, HMPREF9991_RS03815, HMPREF9991_RS04305, HMPREF9991_RS06395, HMPREF9991_RS00990, HMPREF9991_RS03820, HMPREF9991_RS02670, HMPREF9991_RS04620, HMPREF9991_RS02785, HMPREF9991_RS02700, HMPREF9991_RS06115, HMPREF9991_RS04490, HMPREF9991_RS06985, HMPREF9991_RS09015, HMPREF9991_RS09010, HMPREF9991_RS10810, HMPREF9991_RS02825, HMPREF9991_RS04175, HMPREF9991_RS02805, HMPREF9991_RS07180, HMPREF9991_RS04615, HMPREF9991_RS02750, HMPREF9991_RS05600, HMPREF9991_RS02780, HMPREF9991_RS05875, HMPREF9991_RS02675, HMPREF9991_RS02740, HMPREF9991_RS08975, HMPREF9991_RS03840, HMPREF9991_RS02710, HMPREF9991_RS02815, HMPREF9991_RS06520, HMPREF9991_RS02770, HMPREF9991_RS08275, HMPREF9991_RS02820, HMPREF9991_RS05910, HMPREF9991_RS02775, HMPREF9991_RS06300, HMPREF9991_RS02795, HMPREF9991_RS07130, HMPREF9991_RS08980, HMPREF9991_RS01015, HMPREF9991_RS00120, HMPREF9991_RS06095, HMPREF9991_RS04400, HMPREF9991_RS02745, HMPREF9991_RS02835, HMPREF9991_RS02760, HMPREF9991_RS08920, HMPREF9991_RS02715, HMPREF9991_RS06110, HMPREF9991_RS02755, HMPREF9991_RS02765, HMPREF9991_RS03835, HMPREF9991_RS04545, HMPREF9991_RS02810, HMPREF9991_RS06605, HMPREF9991_RS04220, HMPREF9991_RS05835, fmt, HMPREF9991_RS06410, HMPREF9991_RS07735, HMPREF9991_RS06450, HMPREF9991_RS02840, HMPREF9991_RS08930, HMPREF9991_RS02800, HMPREF9991_RS06690, HMPREF9991_RS08985, HMPREF9991_RS04415, HMPREF9991_RS02245, HMPREF9991_RS02720, HMPREF9991_RS01110, WP_002440766.1, HMPREF9991_RS02830, HMPREF9991_RS04060, HMPREF9991_RS03845, HMPREF9991_RS06535, HMPREF9991_RS04420, HMPREF9991_RS05610, HMPREF9991_RS07300, HMPREF9991_RS08280, HMPREF9991_RS08955, HMPREF9991_RS04535, HMPREF9991_RS02790, HMPREF9991_RS01150, HMPREF9991_RS09000, HMPREF9991_RS08995, HMPREF9991_RS05830, rnpA, HMPREF9991_RS02705, HMPREF9991_RS07250, HMPREF9991_RS06655, HMPREF9991_RS06495, WP_002469321.1, HMPREF9991_RS06530, HMPREF9991_RS05940, HMPREF9991_RS07725, HMPREF9991_RS05935

Subsystem: Exchange/demand reaction